One subsystem of 1267754.3 (emmamglass/PATHGENN), a genome-scale metabolic model of Corynebacterium urealyticum DSM 7111: 4 reactions and 7 genes.
The model file names no subsystems; reactions are grouped by the subsystem or pathway that their identifiers have in BiGG, VMH, KEGG or MetaCyc, so a group may be only a fragment of its pathway.
Gene identifiers with a prefix, such as cur:cu1060, appear to be sequence matches in KEGG and can belong to other species.

1. Acylamide aminohydrolase, EC 3.5.1.4
   Benzamide + H2O → NH3 + Benzoate  (cytosol)
   Genes: cur:cu1060 or lagg:B0E33_10030 or cua:CU7111_0140

2. Benzoyl phosphate phosphohydrolase, EC 3.6.1.7
   Benzoyl phosphate + H2O → Phosphate + H+ + Benzoate  (cytosol)
   Genes: cua:CU7111_0778

3. vanillin:NAD oxidoreductase, EC 1.2.1.67
   Vanillin + H2O + NAD ⇌ NADH + 2 H+ + Vanillate  (cytosol)
   Genes: pstg:E8M01_18255

4. vanillate:oxygen oxidoreductase (demethylating), EC 1.14.13.82
   Vanillate + NADH + O2 + H+ → Formaldehyde + Protocatechuate + H2O + NAD  (cytosol)
   Genes: mpq:ABA45_16005 or labt:FIU93_30115

Genes: cur:cu1060, lagg:B0E33_10030, cua:CU7111_0140, mpq:ABA45_16005, labt:FIU93_30115, cua:CU7111_0778, pstg:E8M01_18255

Subsystem: Aminobenzoate degradation